1563.0 (lanl/friendlyNets): Histidine metabolism
Organism: Desulfosporosinus orientis
15 reactions and 19 genes.
The model file names no subsystems; reactions are grouped by the subsystem or pathway that their identifiers have in BiGG, VMH, KEGG or MetaCyc, so a group may be only a fragment of its pathway.

- L-histidinol-phosphate + 2-Oxoglutarate <=> imidazole acetol-phosphate + L-Glutamate in the cytosol. 5-Amino-2-oxopentanoate:2-oxoglutarate aminotransferase (EC 2.6.1.9), encoded by AET70358.1 or AET66424.1.
- L-Glutamate + 5-Formiminotetrahydrofolate <=> Tetrahydrofolate + N-Formimino-L-glutamate in the cytosol. 5-Formiminotetrahydrofolate:L-glutamate N-formiminotransferase (EC 2.1.2.5), encoded by AET70408.1 or AET70408.1.
- ATP + PRPP => Phosphoribosyl-ATP + PPi + H+ in the cytosol. 1-(5-phospho-D-ribosyl)-ATP:diphosphate phospho-alpha-D-ribosyl-transferase (EC 2.4.2.17), encoded by AET66422.1 or AET66418.1.
- H2O + Phosphoribosyl-ATP => PPi + 2 H+ + Phosphoribosyl-AMP in the cytosol. Phosphoribosyl-ATP pyrophosphohydrolase (EC 3.6.1.31), encoded by AET66429.1.
- Phosphoribosyl-AMP + H2O <=> phosphoribosylformiminoaicar-phosphate in the cytosol. 1-(5-phospho-D-ribosyl)-AMP 1,6-hydrolase (EC 3.5.4.19), encoded by AET66429.1.
- H+ + phosphoribosylformiminoaicar-phosphate <=> phosphoribulosylformimino-AICAR-phosphate in the cytosol. N-(5'-Phospho-D-ribosylformimino)-5-amino-1- (5''-phospho-D-ribosyl)-4-imidazolecarboxamide ketol-isomerase (EC 5.3.1.16), encoded by AET66427.1.
- L-Glutamine + phosphoribulosylformimino-AICAR-phosphate => D-erythro-imidazol-glycerol-phosphate + L-Glutamate + 2 H+ + AICAR in the cytosol. Imidazole-glycerol-3-phosphate synthase (EC 2.4.2.-, 4.1.3.-, 4.3.2.10), encoded by AET66428.1 or AET66426.1.
- D-erythro-imidazol-glycerol-phosphate => H2O + imidazole acetol-phosphate in the cytosol. D-erythro-1-(Imidazol-4-yl)glycerol 3-phosphate hydro-lyase (EC 4.2.1.19), encoded by AET66425.1.
- H2O + L-histidinol-phosphate => L-Histidinol + Phosphate in the cytosol. L-Histidinol-phosphate phosphohydrolase (EC 3.1.3.15), encoded by AET70244.1 or AET69630.1.
- NAD + L-Histidinol <=> L-Histidinal + NADH + H+ in the cytosol. L-Histidinol:NAD+ oxidoreductase (EC 1.1.1.23), encoded by AET66423.1.
- H2O + NAD + L-Histidinal => NADH + 2 H+ + L-Histidine in the cytosol. L-Histidinal:NAD+ oxidoreductase (EC 1.1.1.23), encoded by AET66423.1.
- L-Histidine => Urocanate + NH3 in the cytosol. L-histidine ammonia-lyase (urocanate-forming) (EC 4.3.1.3), encoded by AET67169.1.
- H+ + 4-Imidazolone-5-propanoate <=> H2O + Urocanate in the cytosol. 4,5-Dihydro-4-oxo-5-imidazolepropanoate hydro-lyase (EC 4.2.1.49), encoded by AET70444.1.
- 4-Imidazolone-5-propanoate + H2O + H+ => N-Formimino-L-glutamate in the cytosol. 4-imidazolone-5-propanoate amidohydrolase (EC 3.5.2.7), encoded by AET70442.1.
- Imidazole acetaldehyde + H2O + NAD => 4-Imidazoleacetate + NADH + 2 H+ in the cytosol. Imidazole acetaldehyde:NAD+ oxidoreductase (EC 1.2.1.3), encoded by AET66803.1 or AET69741.1 or AET68496.1.

Genes: AET70358.1, AET66424.1, AET67169.1, AET66422.1, AET66418.1, AET70244.1, AET69630.1, AET66423.1, AET66429.1, AET66427.1, AET70442.1, AET66428.1, AET66426.1, AET66803.1, AET69741.1, AET68496.1, AET70444.1, AET66425.1, AET70408.1